One subsystem of AGORA2 Staphylococcus aureus 04 02981, a genome-scale metabolic model of Staphylococcus aureus 04 02981, version 2.01: 21 reactions and 21 genes.

1. aconitase (half-reaction A, Citrate hydro-lyase), EC 4.2.1.3
   Citrate <=> cis-Aconitate + H2O  (cytosol)
   Genes: unknown gene and SA2981_RS06905

2. aconitase (half-reaction B, Isocitrate hydro-lyase), EC 4.2.1.3
   cis-Aconitate + H2O <=> Isocitrate  (cytosol)
   Genes: unknown gene and SA2981_RS06905

3. isocitrate dehydrogenase NAD irreversible
   Isocitrate + NAD+ => 2-Oxoglutarate + CO2 + NADH  (cytosol)

4. 2-oxoglutarate synthase (rev), EC 1.2.7.3
   CO2 + Reduced ferredoxin + Succinyl-CoA <=> 2-Oxoglutarate + CoA + Oxidized ferredoxin + H+  (cytosol)
   Genes: SA2981_RS06570 or SA2981_RS06575

5. 2-oxoglutarate dehydrogenase, EC 1.2.4.2
   2-Oxoglutarate + H+ + Thiamine diphosphate => 3-Carboxy-1-hydroxypropyl-ThPP + CO2  (cytosol)
   Genes: 703339.3.1392_12.peg or 703339.3.1393_11.peg

6. 3-Carboxy-1-hydroxypropyl-ThPP:lipoamide, EC 1.2.4.2
   3-Carboxy-1-hydroxypropyl-ThPP + lipoamide <=> S-Succinyldihydrolipoamide + Thiamine diphosphate  (cytosol)
   Genes: 703339.3.1392_12.peg or 703339.3.1393_11.peg

7. Isocitrate Dehydrogenase (NADP), EC 1.1.1.42
   Isocitrate + NADP+ => 2-Oxoglutarate + CO2 + NADPH  (cytosol)
   Genes: 703339.3.1685_7.peg

8. Oxaloacetate synthase, reversible, EC 2.3.3.1, 2.3.3.3, 4.1.3.7
   Citrate + CoA + H+ <=> Acetyl-CoA + H2O + Oxaloacetate  (cytosol)
   Genes: 703339.3.1686.peg

9. Malate Dehydrogenase, EC 1.1.1.299, 1.1.1.37
   L-malate + NAD+ <=> H+ + NADH + Oxaloacetate  (cytosol)
   Genes: 703339.3.244_38.peg

10. phosphoenolpyruvate carboxykinase, EC 4.1.1.49
   ATP + Oxaloacetate => ADP + CO2 + Phosphoenolpyruvate  (cytosol)
   Genes: 703339.3.1779_20.peg

11. succinate dehyrdogenase, EC 1.3.99.1
   FADH2 + Ubiquinone-8 <=> FAD + Ubiquinol-8  (cytosol)
   Genes: (SA2981_RS05810 and SA2981_RS05815) or SA2981_RS05805

12. fumarate reductase, EC 1.3.99.1
   Fumarate + Ubiquinol-8 => Ubiquinone-8 + Succinate  (cytosol)

13. succinate dehydrogenase, EC 1.3.5.2
   FAD + Succinate <=> FADH2 + Fumarate  (cytosol)
   Genes: SA2981_RS05815 and SA2981_RS05810 and SA2981_RS05805

14. Fumarase, EC 4.2.1.2
   Fumarate + H2O <=> L-malate  (cytosol)
   Genes: 703339.3.1844_36.peg

15. (S)-Malate:FAD oxidoreductase, irreversible
   FAD + L-malate => FADH2 + Oxaloacetate  (cytosol)
   Genes: SA2981_RS12415 or SA2981_RS13740

16. Malate dehydrogenase (ubiquinone 8 as acceptor), EC 1.1.5.4
   L-malate + Ubiquinone-8 => Oxaloacetate + Ubiquinol-8  (cytosol)
   Genes: 703339.3.2354_40.peg

17. Malate dehydrogenase (menaquinone 8 as acceptor), EC 1.1.5.4
   L-malate + Menaquinone 8 => Menaquinol 8 + Oxaloacetate  (cytosol)
   Genes: 703339.3.2354_40.peg

18. succinate dehydrogenase (irreversible), EC 1.3.5.2
   Ubiquinone-8 + Succinate => Fumarate + Ubiquinol-8  (cytosol)
   Genes: 703339.3.1117_32.peg or 703339.3.1118_27.peg or 703339.3.1119_28.peg

19. succinate dehydrogenase (irreversible) (menaquinone8)
   Menaquinone 8 + Succinate => Fumarate + Menaquinol 8  (cytosol)
   Genes: 703339.3.1117_32.peg or 703339.3.1118_27.peg or 703339.3.1119_28.peg

20. succinyl-CoA synthetase (ADP-forming), EC 6.2.1.5
   ATP + CoA + Succinate <=> ADP + phosphate + Succinyl-CoA  (cytosol)
   Genes: 703339.3.1220_21.peg or 703339.3.1221_20.peg

21. succinyl-CoA:enzyme N6-(dihydrolipoyl)lysine S-succinyltransferase, irreversible
   dihydrolipoamide + Succinyl-CoA => S-Succinyldihydrolipoamide + CoA  (cytosol)
   Genes: 703339.3.1392_12.peg or 703339.3.1393_11.peg

Subsystem: Citric acid cycle